MegaModel for ASV00410;seqs=51580;samples=142 from 2 members (ModelSEED/MicrobiomeNotebooks): Glycerophospholipid metabolism
Organism: an organism or community that the file does not name
109 reactions and 14 genes.
The model file names no subsystems; reactions are grouped by the subsystem or pathway that their identifiers have in BiGG, VMH, KEGG or MetaCyc, so a group may be only a fragment of its pathway.

- 14-methyl-hexa-decanoyl-ACP + Coenzyme A ⇌ acyl carrier protein + fa12coa,Anteiso-C17:0 CoA Anteisoheptadecanoyl-CoA in the cytosol. 14-methyl-hexa-decanoyl-ACP[acyl-carrier-protein] transferase (EC 2.3.1.180), encoded by g.24438.CDS.1144.
- 2-methylbutanoyl-CoA(4-) + acyl carrier protein ⇌ 2-methylbutanoyl-ACP,2-methylbutyryl-ACP + Coenzyme A in the cytosol. 2-methylbutanoyl-CoA[acyl-carrier-protein] transferase (EC 2.3.1.180), encoded by g.24438.CDS.1144.
- 12-methyl-tetra-decanoyl-ACP + Coenzyme A ⇌ acyl carrier protein + fa4coa,Anteiso-C15:0 CoA Anteisopentadecanoyl-CoA in the cytosol. 12-methyl-tetra-decanoyl-ACP[acyl-carrier-protein] transferase (EC 2.3.1.180), encoded by g.24438.CDS.1144.
- isobutyryl-CoA(4-) + acyl carrier protein ⇌ 2-methylpropionyl-ACP,isobutyryl-ACP + Coenzyme A in the cytosol. 2-methylpropionyl-CoA[acyl-carrier-protein] transferase (EC 2.3.1.180), encoded by g.24438.CDS.1144.
- 14-methyl-pentadecanoyl-ACP + Coenzyme A ⇌ acyl carrier protein + fa6coa,Iso-C16:0 CoA Isohexadecanoyl-CoA in the cytosol. 14-methyl-pentadecanoyl-ACP[acyl-carrier-protein] transferase (EC 2.3.1.180), encoded by g.24438.CDS.1144.
- 15-methyl-hexa-decanoyl-ACP + Coenzyme A ⇌ acyl carrier protein + fa11coa, Iso-C17:0 CoA Isoheptadecanoyl-CoA in the cytosol. 15-methyl-hexa-decanoyl-ACP[acyl-carrier-protein] transferase (EC 2.3.1.180), encoded by g.24438.CDS.1144.
- 13-methyl-tetra-decanoyl-ACP + Coenzyme A ⇌ acyl carrier protein + fa3coa,Iso-C15:0 CoA Isopentadecanoyl-CoA in the cytosol. 13-methyl-tetra-decanoyl-ACP[acyl-carrier-protein] transferase (EC 2.3.1.180), encoded by g.24438.CDS.1144.
- 12-methyl-tridecanoyl-ACP + Coenzyme A ⇌ acyl carrier protein + fa1coa,Iso-C14:0 CoA Isotetradecanoyl-CoA in the cytosol. 12-methyl-tridecanoyl-ACP[acyl-carrier-protein] transferase (EC 2.3.1.180), encoded by g.24438.CDS.1144.
- Isovaleryl-CoA + acyl carrier protein ⇌ 3-methylbutanoyl-ACP,isovaleryl-ACP + Coenzyme A in the cytosol. 3-methylbutanoyl-CoA[acyl-carrier-protein] transferase (EC 2.3.1.180), encoded by g.24438.CDS.1144.
- Coenzyme A + Palmitoyl-ACP (n-C16:0ACP) ⇌ acyl carrier protein + Palmitoyl-CoA (n-C16:0CoA) in the cytosol. hexadecanoyl-ACP[acyl-carrier-protein] transferase (EC 2.3.1.180), encoded by g.24438.CDS.1144.
- Coenzyme A + Octadecanoyl-ACP (n-C18:0ACP) ⇌ acyl carrier protein + Stearoyl-CoA (n-C18:0CoA) in the cytosol. stearyl-ACP[acyl-carrier-protein] transferase (EC 2.3.1.180), encoded by g.24438.CDS.1144.
- Coenzyme A + Myristoyl-ACP (n-C14:0ACP) ⇌ acyl carrier protein + Tetradecanoyl-CoA (n-C14:0CoA) in the cytosol. tetradecanoyl-ACP[acyl-carrier-protein] transferase (EC 2.3.1.180), encoded by g.24438.CDS.1144.
- 1-tetradecanoyl-sn-glycerol 3-phosphate + Tetradecanoyl-CoA (n-C14:0CoA) → 1,2-ditetradecanoyl-sn-glycerol 3-phosphate + Coenzyme A in the cytosol. myristoyl-1-acylglycerol-3-phosphate O-acyltransferase (EC 2.3.1.51), encoded by g.24438.CDS.4.
- CTP + proton + 1,2-ditetradecanoyl-sn-glycerol 3-phosphate → CDP-1,2-ditetradecanoylglycerol + Diphosphate in the cytosol. CDP-diacylglycerol synthetase (n-C14:0) (EC 2.7.7.41), encoded by g.24438.CDS.1129.
- CDP-1,2-ditetradecanoylglycerol + Glycerol 3-phosphate → Phosphatidylglycerophosphate (ditetradecanoyl, n-C14:0) + CMP + proton in the cytosol. Phosphatidylglycerol synthase (n-C14:0) (EC 2.7.8.5), encoded by g.24438.CDS.1257.
- 1-octadecanoyl-sn-glycerol 3-phosphate + Stearoyl-CoA (n-C18:0CoA) → 1,2-dioctadecanoyl-sn-glycerol 3-phosphate + Coenzyme A in the cytosol. stearoyl-1-acylglycerol-3-phosphate O-acyltransferase (EC 2.3.1.51), encoded by g.24438.CDS.4.
- CTP + proton + 1,2-dioctadecanoyl-sn-glycerol 3-phosphate → CDP-1,2-dioctadecanoylglycerol + Diphosphate in the cytosol. CDP-diacylglycerol synthetase (n-C18:0) (EC 2.7.7.41), encoded by g.24438.CDS.1129.
- CDP-1,2-dioctadecanoylglycerol + Glycerol 3-phosphate → CMP + proton + Phosphatidylglycerophosphate (dioctadecanoyl, n-C18:0) in the cytosol. Phosphatidylglycerol synthase (n-C18:0) (EC 2.7.8.5), encoded by g.24438.CDS.1257.
- Phosphatidylglycerophosphate (dioctadecanoyl, n-C18:0) + Water → Phosphatidylglycerol (dioctadecanoyl, n-C18:0) + hydrogenphosphate in the cytosol. phosphatidylglycerol phosphate phosphatase (n-C18:0) (EC 3.1.3.27), no gene assigned.
- 2 Phosphatidylglycerol (dioctadecanoyl, n-C18:0) ⇌ cardiolipin (tetraoctadecanoyl, n-C18:0) + Glycerol in the cytosol. stearoyl-cardiolipin synthase (EC 2.7.8.-), encoded by g.24438.CDS.1122 or g.24438.CDS.1990.
- 2 Phosphatidylglycerol (ditetradecanoyl, n-C14:0) ⇌ cardiolipin (tetratetradecanoyl, n-C14:0) + Glycerol in the cytosol. myristoyl-cardiolipin synthase (EC 2.7.8.-), encoded by g.24438.CDS.1990 or g.24438.CDS.1122.
- 2 Phosphatidylglycerol (dihexadecanoyl, n-C16:0) ⇌ cardiolipin (tetrahexadecanoyl, n-C16:0) + Glycerol in the cytosol. palmitoyl-cardiolipin synthase (EC 2.7.8.-), encoded by g.24438.CDS.1990 or g.24438.CDS.1122.
- 2 Phosphatidylglycerol (12-methyl-tetradecanoyl, anteiso-C15) ⇌ cardiolipin (12-methyl-tetradecanoyl, anteiso-C15) + Glycerol in the cytosol. anteisopentadecanoyl-cardiolipin synthase (EC 2.7.8.-), encoded by g.24438.CDS.1122 or g.24438.CDS.1990.
- 2 Phosphatidylglycerol (14-methyl-hexadecanoyl, anteiso-C17) ⇌ cardiolipin (14-methyl-hexadecanoyl, anteiso-C17) + Glycerol in the cytosol. anteisoheptadecanoyl-cardiolipin synthase (EC 2.7.8.-), encoded by g.24438.CDS.1990 or g.24438.CDS.1122.
- 2 Phosphatidylglycerol (12-methyltridecanoyl, iso-C14) ⇌ cardiolipin (12-methyl-tridecanoyl, iso-C14) + Glycerol in the cytosol. isotetradecanoyl-cardiolipin synthase (EC 2.7.8.-), encoded by g.24438.CDS.1122 or g.24438.CDS.1990.
- 2 Phosphatidylglycerol (13-methyltetradecanoyl, iso-C15) ⇌ cardiolipin (13-methyl-tetradecanoyl, iso-C15) + Glycerol in the cytosol. isopentadecanoyl-cardiolipin synthase (EC 2.7.8.-), encoded by g.24438.CDS.1990 or g.24438.CDS.1122.
- 2 Phosphatidylglycerol (14-methylpentadecanoyl, iso-C16) ⇌ cardiolipin (14-methyl-pentadecanoyl, iso-C16) + Glycerol in the cytosol. isohexadecanoyl-cardiolipin synthase (EC 2.7.8.-), encoded by g.24438.CDS.1122 or g.24438.CDS.1990.
- 2 Phosphatidylglycerol (15-methyl-hexadecanoyl, iso-C17) ⇌ cardiolipin (15-methyl-hexadecanoyl, iso-C17) + Glycerol in the cytosol. isoheptadecanoyl-cardiolipin synthase (EC 2.7.8.-), encoded by g.24438.CDS.1122 or g.24438.CDS.1990.
- CDP-1,2-dioctadecanoylglycerol + L-serine → CMP + proton + phosphatidylserine (dioctadecanoyl, n-C18:0) in the cytosol. Phosphatidylserine syntase (n-C18:0) (EC 2.7.8.8), no gene assigned.
- phosphatidylserine (dioctadecanoyl, n-C18:0) + proton → phosphatidylethanolamine (dioctadecanoyl, n-C18:0) + Carbon dioxide in the cytosol. Phosphatidylserine decarboxylase (n-C18:0) (EC 4.1.1.65), no gene assigned.
- Water + 1,2-dioctadecanoyl-sn-glycerol 3-phosphate → 1,2-Diacyl-sn-glycerol (dioctadecanoyl, n-C18:0) + hydrogenphosphate in the cytosol. Phosphatidate phosphatase (n-C18:0) (EC 3.1.3.4), no gene assigned.
- 1,2-Diacyl-sn-glycerol (dioctadecanoyl, n-C18:0) + ATP → ADP + proton + 1,2-dioctadecanoyl-sn-glycerol 3-phosphate in the cytosol. diacylglycerol kinase (n-C18:0) (EC 2.7.1.107), encoded by g.24438.CDS.1205.
- 1-hexadecanoyl-sn-glycerol 3-phosphate + Palmitoyl-CoA (n-C16:0CoA) → 1,2-dihexadecanoyl-sn-glycerol 3-phosphate + Coenzyme A in the cytosol. palmitoyl-1-acylglycerol-3-phosphate O-acyltransferase (EC 2.3.1.51), encoded by g.24438.CDS.4.
- CTP + proton + 1,2-dihexadecanoyl-sn-glycerol 3-phosphate → CDP-1,2-dihexadecanoylglycerol + Diphosphate in the cytosol. CDP-diacylglycerol synthetase (n-C16:0) (EC 2.7.7.41), encoded by g.24438.CDS.1129.
- CDP-1,2-dihexadecanoylglycerol + Glycerol 3-phosphate → Phosphatidylglycerophosphate (dihexadecanoyl, n-C16:0) + CMP + proton in the cytosol. Phosphatidylglycerol synthase (n-C16:0) (EC 2.7.8.5), encoded by g.24438.CDS.1257.
- 1-isotetradecanoyl-sn-glycerol 3-phosphate (12-methyl-tridecanoyl, iso-C14) + fa1coa,Iso-C14:0 CoA Isotetradecanoyl-CoA → 1,2-diisotetradecanoyl-sn-glycerol 3-phosphate (12-methyl-tridecanoyl, iso-C14) + Coenzyme A + proton in the cytosol. isotetradecanoyl-1-acylglycerol-3-phosphate O-acyltransferase (EC 2.3.1.51), encoded by g.24438.CDS.4.
- CTP + proton + 1,2-diisotetradecanoyl-sn-glycerol 3-phosphate (12-methyl-tridecanoyl, iso-C14) → CDP-1,2-diisotetradecanoylglycerol (12-methyl-tridecanoyl, iso-C14) + Diphosphate in the cytosol. isotetradecanoyl-phosphatidate cytidylyltransferase (EC 2.7.7.41), encoded by g.24438.CDS.1129.
- CDP-1,2-diisotetradecanoylglycerol (12-methyl-tridecanoyl, iso-C14) + Glycerol 3-phosphate → Phosphatidylglycerophosphate (12-methyltridecanoyl, iso-C14) + CMP + proton in the cytosol. isotetradecanoyl-CDPdiacylglycerolsn-glycerol-3-phosphate 3-phosphatidyltransferase (EC 2.7.8.5), encoded by g.24438.CDS.1257.
- Glycerol 3-phosphate + proton + fa1coa,Iso-C14:0 CoA Isotetradecanoyl-CoA → 1-isotetradecanoyl-sn-glycerol 3-phosphate (12-methyl-tridecanoyl, iso-C14) + Coenzyme A in the cytosol. isotetradecanoyl-glycerol-3-phosphate O-acyltransferase (EC 2.3.1.15), encoded by g.24438.CDS.1802 and g.24438.CDS.601.
- 1-isopentadecanoyl-sn-glycerol 3-phosphate (13-methyl-tetradecanoyl, iso-C15) + fa3coa,Iso-C15:0 CoA Isopentadecanoyl-CoA → 1,2-diisopentadecanoyl-sn-glycerol 3-phosphate (13-methyl-tetradecanoyl, iso-C15) + Coenzyme A + proton in the cytosol. isopentadecanoyl-1-acylglycerol-3-phosphate O-acyltransferase (EC 2.3.1.51), encoded by g.24438.CDS.4.
- CTP + proton + 1,2-diisopentadecanoyl-sn-glycerol 3-phosphate (13-methyl-tetradecanoyl, iso-C15) → CDP-1,2-diisopentadecanoylglycerol (13-methyl-tetradecanoyl, iso-C15) + Diphosphate in the cytosol. isopentadecanoyl-phosphatidate cytidylyltransferase (EC 2.7.7.41), encoded by g.24438.CDS.1129.
- CDP-1,2-diisopentadecanoylglycerol (13-methyl-tetradecanoyl, iso-C15) + Glycerol 3-phosphate → Phosphatidylglycerophosphate (13-methyltetradecanoyl, iso-C15) + CMP + proton in the cytosol. isopentadecanoyl-CDPdiacylglycerolsn-glycerol-3-phosphate 3-phosphatidyltransferase (EC 2.7.8.5), encoded by g.24438.CDS.1257.
- Glycerol 3-phosphate + proton + fa3coa,Iso-C15:0 CoA Isopentadecanoyl-CoA → 1-isopentadecanoyl-sn-glycerol 3-phosphate (13-methyl-tetradecanoyl, iso-C15) + Coenzyme A in the cytosol. isopentadecanoyl-glycerol-3-phosphate O-acyltransferase (EC 2.3.1.15), encoded by g.24438.CDS.1802 and g.24438.CDS.601.
- 1-isoheptadecanoyl-sn-glycerol 3-phosphate (15-methyl-hexadecanoyl, iso-C17) + fa11coa, Iso-C17:0 CoA Isoheptadecanoyl-CoA → 1,2-diisoheptadecanoyl-sn-glycerol 3-phosphate (15-methyl-hexadecanoyl, iso-C17) + Coenzyme A in the cytosol. isoheptadecanoyl-1-acylglycerol-3-phosphate O-acyltransferase (EC 2.3.1.51), encoded by g.24438.CDS.4.
- CTP + proton + 1,2-diisoheptadecanoyl-sn-glycerol 3-phosphate (15-methyl-hexadecanoyl, iso-C17) → CDP-1,2-diisoheptadecanoylglycerol (15-methyl-hexadecanoyl, iso-C17) + Diphosphate in the cytosol. isoheptadecanoyl-phosphatidate cytidylyltransferase (EC 2.7.7.41), encoded by g.24438.CDS.1129.
- CDP-1,2-diisoheptadecanoylglycerol (15-methyl-hexadecanoyl, iso-C17) + Glycerol 3-phosphate → CMP + proton + Phosphatidylglycerophosphate (15-methyl-hexadecanoyl, iso-C17) in the cytosol. isoheptadecanoyl-CDPdiacylglycerolsn-glycerol-3-phosphate 3-phosphatidyltransferase (EC 2.7.8.5), encoded by g.24438.CDS.1257.
- Phosphatidylglycerophosphate (15-methyl-hexadecanoyl, iso-C17) + Water → Phosphatidylglycerol (15-methyl-hexadecanoyl, iso-C17) + hydrogenphosphate in the cytosol. isoheptadecanoyl-Phosphatidylglycerophosphate phosphohydrolase (EC 3.1.3.27), no gene assigned.
- CDP-1,2-diisoheptadecanoylglycerol (15-methyl-hexadecanoyl, iso-C17) + L-serine → CMP + proton + Phosphatidylserine (15-methyl-hexadecanoyl, iso-C17) in the cytosol. isoheptadecanoyl-CDPdiacylglycerol-serine O-phosphatidyltransferase (EC 2.7.8.8), no gene assigned.
- Phosphatidylserine (15-methyl-hexadecanoyl, iso-C17) + proton → Phosphatidylethanolamine (15-methyl-hexadecanoyl, iso-C17) + Carbon dioxide in the cytosol. isoheptadecanoyl-phosphatidylserine decarboxylase (EC 4.1.1.65), no gene assigned.
- Water + 1,2-diisoheptadecanoyl-sn-glycerol 3-phosphate (15-methyl-hexadecanoyl, iso-C17) → 1,2-Diisoheptadecanoyl-sn-glycerol + hydrogenphosphate in the cytosol. isoheptadecanoyl-phosphatidic acid phosphatase (EC 3.1.3.4), no gene assigned.
- 1,2-Diisoheptadecanoyl-sn-glycerol + ATP → ADP + proton + 1,2-diisoheptadecanoyl-sn-glycerol 3-phosphate (15-methyl-hexadecanoyl, iso-C17) in the cytosol. isoheptadecanoyl-Diacylglycerol kinase (EC 2.7.1.107), encoded by g.24438.CDS.1205.
- Glycerol 3-phosphate + fa11coa, Iso-C17:0 CoA Isoheptadecanoyl-CoA → 1-isoheptadecanoyl-sn-glycerol 3-phosphate (15-methyl-hexadecanoyl, iso-C17) + Coenzyme A in the cytosol. isoheptadecanoyl-glycerol-3-phosphate O-acyltransferase (EC 2.3.1.15), encoded by g.24438.CDS.601 and g.24438.CDS.1802.
- 1-isohexadecanoyl-sn-glycerol 3-phosphate (14-methyl-pentadecanoyl, iso-C16) + fa6coa,Iso-C16:0 CoA Isohexadecanoyl-CoA → 1,2-diisohexadecanoyl-sn-glycerol 3-phosphate (14-methyl-pentadecanoyl, iso-C16) + Coenzyme A + proton in the cytosol. isohexadecanoyl-1-acylglycerol-3-phosphate O-acyltransferase (EC 2.3.1.51), encoded by g.24438.CDS.4.
- CTP + proton + 1,2-diisohexadecanoyl-sn-glycerol 3-phosphate (14-methyl-pentadecanoyl, iso-C16) → CDP-1,2-diisohexadecanoylglycerol (14-methyl-pentadecanoyl, iso-C16) + Diphosphate in the cytosol. isohexadecanoyl-phosphatidate cytidylyltransferase (EC 2.7.7.41), encoded by g.24438.CDS.1129.
- CDP-1,2-diisohexadecanoylglycerol (14-methyl-pentadecanoyl, iso-C16) + Glycerol 3-phosphate → Phosphatidylglycerophosphate (14-methylpentadecanoyl, iso-C16) + CMP + proton in the cytosol. isohexadecanoyl-CDPdiacylglycerolsn-glycerol-3-phosphate 3-phosphatidyltransferase (EC 2.7.8.5), encoded by g.24438.CDS.1257.
- Glycerol 3-phosphate + proton + fa6coa,Iso-C16:0 CoA Isohexadecanoyl-CoA → 1-isohexadecanoyl-sn-glycerol 3-phosphate (14-methyl-pentadecanoyl, iso-C16) + Coenzyme A in the cytosol. isohexadecanoyl-glycerol-3-phosphate O-acyltransferase (EC 2.3.1.15), encoded by g.24438.CDS.601 and g.24438.CDS.1802.
- 1-anteisopentadecanoyl-sn-glycerol 3-phosphate (12-methyl-tetradecanoyl, anteiso-C15) + fa4coa,Anteiso-C15:0 CoA Anteisopentadecanoyl-CoA → 1,2-dianteisopentadecanoyl-sn-glycerol 3-phosphate (12-methyl-tetradecanoyl, anteiso-C15) + Coenzyme A + proton in the cytosol. anteisopentadecanoyl-1-acylglycerol-3-phosphate O-acyltransferase (EC 2.3.1.51), encoded by g.24438.CDS.4.
- CTP + proton + 1,2-dianteisopentadecanoyl-sn-glycerol 3-phosphate (12-methyl-tetradecanoyl, anteiso-C15) → CDP-1,2-dianteisopentadecanoylglycerol (12-methyl-tetradecanoyl, anteiso-C15) + Diphosphate in the cytosol. anteisopentadecanoyl-phosphatidate cytidylyltransferase (EC 2.7.7.41), encoded by g.24438.CDS.1129.
- CDP-1,2-dianteisopentadecanoylglycerol (12-methyl-tetradecanoyl, anteiso-C15) + Glycerol 3-phosphate → Phosphatidylglycerophosphate (12-methyl-tetradecanoyl, anteiso-C15) + CMP + proton in the cytosol. anteisopentadecanoyl-CDPdiacylglycerolsn-glycerol-3-phosphate 3-phosphatidyltransferase (EC 2.7.8.5), encoded by g.24438.CDS.1257.
- fa4coa,Anteiso-C15:0 CoA Anteisopentadecanoyl-CoA + Glycerol 3-phosphate + proton → 1-anteisopentadecanoyl-sn-glycerol 3-phosphate (12-methyl-tetradecanoyl, anteiso-C15) + Coenzyme A in the cytosol. anteisopentadecanoyl-glycerol-3-phosphate O-acyltransferase (EC 2.3.1.15), encoded by g.24438.CDS.1802 and g.24438.CDS.601.
- 1-anteisoheptadecanoyl-sn-glycerol 3-phosphate (14-methyl-hexadecanoyl, anteiso-C17) + fa12coa,Anteiso-C17:0 CoA Anteisoheptadecanoyl-CoA → 1,2-dianteisoheptadecanoyl-sn-glycerol 3-phosphate (14-methyl-hexadecanoyl, anteiso-C17) + Coenzyme A in the cytosol. anteisoheptadecanoyl-1-acylglycerol-3-phosphate O-acyltransferase (EC 2.3.1.51), encoded by g.24438.CDS.4.
- CTP + proton + 1,2-dianteisoheptadecanoyl-sn-glycerol 3-phosphate (14-methyl-hexadecanoyl, anteiso-C17) → CDP-1,2-dianteisoheptadecanoylglycerol (14-methyl-hexadecanoyl, anteiso-C17) + Diphosphate in the cytosol. anteisoheptadecanoyl-phosphatidate cytidylyltransferase (EC 2.7.7.41), encoded by g.24438.CDS.1129.
- CDP-1,2-dianteisoheptadecanoylglycerol (14-methyl-hexadecanoyl, anteiso-C17) + Glycerol 3-phosphate → CMP + proton + Phosphatidylglycerophosphate (14-methyl-hexadecanoyl, anteiso-C17) in the cytosol. anteisoheptadecanoyl-CDPdiacylglycerolsn-glycerol-3-phosphate 3-phosphatidyltransferase (EC 2.7.8.5), encoded by g.24438.CDS.1257.
- Phosphatidylglycerophosphate (14-methyl-hexadecanoyl, anteiso-C17) + Water → Phosphatidylglycerol (14-methyl-hexadecanoyl, anteiso-C17) + hydrogenphosphate in the cytosol. anteisoheptadecanoyl-Phosphatidylglycerophosphate phosphohydrolase (EC 3.1.3.27), no gene assigned.
- CDP-1,2-dianteisoheptadecanoylglycerol (14-methyl-hexadecanoyl, anteiso-C17) + L-serine → CMP + proton + Phosphatidylserine (14-methyl-hexadecanoyl, anteiso-C17) in the cytosol. anteisoheptadecanoyl-CDPdiacylglycerol-serine O-phosphatidyltransferase (EC 2.7.8.8), no gene assigned.
- Phosphatidylserine (14-methyl-hexadecanoyl, anteiso-C17) + proton → Phosphatidylethanolamine (14-methyl-hexadecanoyl, anteiso-C17) + Carbon dioxide in the cytosol. anteisoheptadecanoyl-phosphatidylserine decarboxylase (EC 4.1.1.65), no gene assigned.
- Water + 1,2-dianteisoheptadecanoyl-sn-glycerol 3-phosphate (14-methyl-hexadecanoyl, anteiso-C17) → 1,2-Dianteisoheptadecanoyl-sn-glycerol + hydrogenphosphate in the cytosol. anteisoheptadecanoyl-phosphatidic acid phosphatase (EC 3.1.3.4), no gene assigned.
- 1,2-Dianteisoheptadecanoyl-sn-glycerol + UDPglucose ⇌ Monoglucosyl-1,2 dianteisoheptadecanoylglycerol + UDP + proton in the cytosol. anteisoheptadecanoyl-UDP-glucosyltransferase (monoglucosyl), no gene assigned.
- Monoglucosyl-1,2 dianteisoheptadecanoylglycerol + UDPglucose ⇌ Diglucosyl-1,2 dianteisoheptadecanoylglycerol + proton + UDP in the cytosol. anteisoheptadecanoyl-UDP-glucosyltransferase (diglucosyl), no gene assigned.
- 1,2-Dianteisoheptadecanoyl-sn-glycerol + ATP → ADP + proton + 1,2-dianteisoheptadecanoyl-sn-glycerol 3-phosphate (14-methyl-hexadecanoyl, anteiso-C17) in the cytosol. anteisoheptadecanoyl-Diacylglycerol kinase (EC 2.7.1.107), encoded by g.24438.CDS.1205.
- fa12coa,Anteiso-C17:0 CoA Anteisoheptadecanoyl-CoA + Glycerol 3-phosphate → 1-anteisoheptadecanoyl-sn-glycerol 3-phosphate (14-methyl-hexadecanoyl, anteiso-C17) + Coenzyme A in the cytosol. anteisoheptadecanoyl-glycerol-3-phosphate O-acyltransferase (EC 2.3.1.15), encoded by g.24438.CDS.1802 and g.24438.CDS.601.
- 1,2-Diacyl-sn-glycerol (didodecanoyl, n-C12:0) + ATP → ADP + proton + 1,2-didodecanoyl-sn-glycerol 3-phosphate in the cytosol. diacylglycerol kinase (n-C12:0) (EC 2.7.1.107), encoded by g.24438.CDS.1205.
- CTP + proton + 1,2-didodecanoyl-sn-glycerol 3-phosphate → CDP-1,2-didodecanoylglycerol + Diphosphate in the cytosol. CDP-diacylglycerol synthetase (n-C12:0) (EC 2.7.7.41), encoded by g.24438.CDS.1129.
- CDP-1,2-didodecanoylglycerol + Glycerol 3-phosphate → Phosphatidylglycerophosphate (didodecanoyl, n-C12:0) + CMP + proton in the cytosol. Phosphatidylglycerol synthase (n-C12:0) (EC 2.7.8.5), encoded by g.24438.CDS.1257.
- 1,2-Diacyl-sn-glycerol (ditetradecanoyl, n-C14:0) + ATP → ADP + proton + 1,2-ditetradecanoyl-sn-glycerol 3-phosphate in the cytosol. diacylglycerol kinase (n-C14:0) (EC 2.7.1.107), encoded by g.24438.CDS.1205.
- 1,2-Diacyl-sn-glycerol (ditetradec-7-enoyl, n-C14:1) + ATP → ADP + proton + 1,2-ditetradec-7-enoyl-sn-glycerol 3-phosphate in the cytosol. diacylglycerol kinase (n-C14:1) (EC 2.7.1.107), encoded by g.24438.CDS.1205.
- CTP + proton + 1,2-ditetradec-7-enoyl-sn-glycerol 3-phosphate → CDP-1,2-ditetradec-7-enoylglycerol + Diphosphate in the cytosol. CDP-diacylglycerol synthetase (n-C14:1) (EC 2.7.7.41), encoded by g.24438.CDS.1129.
- CDP-1,2-ditetradec-7-enoylglycerol + Glycerol 3-phosphate → Phosphatidylglycerophosphate (ditetradec-7-enoyl, n-C14:1) + CMP + proton in the cytosol. Phosphatidylglycerol synthase (n-C14:1) (EC 2.7.8.5), encoded by g.24438.CDS.1257.
- 1,2-Diacyl-sn-glycerol (dihexadecanoyl, n-C16:0) + ATP → ADP + proton + 1,2-dihexadecanoyl-sn-glycerol 3-phosphate in the cytosol. diacylglycerol kinase (n-C16:0) (EC 2.7.1.107), encoded by g.24438.CDS.1205.
- 1,2-Diacyl-sn-glycerol (dihexadec-9-enoyl, n-C16:1) + ATP → ADP + proton + 1,2-dihexadec-9-enoyl-sn-glycerol 3-phosphate in the cytosol. diacylglycerol kinase (n-C16:1) (EC 2.7.1.107), encoded by g.24438.CDS.1205.
- CTP + proton + 1,2-dihexadec-9-enoyl-sn-glycerol 3-phosphate → CDP-1,2-dihexadec-9-enoylglycerol + Diphosphate in the cytosol. CDP-diacylglycerol synthetase (n-C16:1) (EC 2.7.7.41), encoded by g.24438.CDS.1129.
- CDP-1,2-dihexadec-9-enoylglycerol + Glycerol 3-phosphate → Phosphatidylglycerophosphate (dihexadec-9-enoyl, n-C16:1) + CMP + proton in the cytosol. Phosphatidylglycerol synthase (n-C16:1) (EC 2.7.8.5), encoded by g.24438.CDS.1257.
- 1,2-Diacyl-sn-glycerol (dioctadec-11-enoyl, n-C18:1) + ATP → ADP + proton + 1,2-dioctadec-11-enoyl-sn-glycerol 3-phosphate in the cytosol. diacylglycerol kinase (n-C18:1) (EC 2.7.1.107), encoded by g.24438.CDS.1205.
- CTP + proton + 1,2-dioctadec-11-enoyl-sn-glycerol 3-phosphate → CDP-1,2-dioctadec-11-enoylglycerol + Diphosphate in the cytosol. CDP-diacylglycerol synthetase (n-C18:1) (EC 2.7.7.41), encoded by g.24438.CDS.1129.
- CDP-1,2-dioctadec-11-enoylglycerol + Glycerol 3-phosphate → Phosphatidylglycerophosphate (dioctadec-11-enoyl, n-C18:1) + CMP + proton in the cytosol. Phosphatidylglycerol synthase (n-C18:1) (EC 2.7.8.5), encoded by g.24438.CDS.1257.
- sn-Glycero-3-phosphocholine + Water → Choline + Glycerol 3-phosphate + proton in the cytosol. Glycerophosphodiester Phosphodiesterase (Glycerophosphocholine) (EC 3.1.4.2, 3.1.4.46), encoded by g.24438.CDS.1368 or g.24438.CDS.1981.
- ATP + Choline → choline phosphate(1-) + ADP + proton in the cytosol. Choline Kinase (EC 2.7.1.32), encoded by g.24438.CDS.505.
- Glycerol 3-phosphate + Dodecanoyl-ACP (n-C12:0ACP) → 1-acyl-sn-glycerol 3-phosphate(2-) + acyl carrier protein in the cytosol. glycerol-3-phosphate acyltransferase (C12:0) (EC 2.3.1.15), encoded by g.24438.CDS.601 and g.24438.CDS.1802.
- 1-acyl-sn-glycerol 3-phosphate(2-) + Dodecanoyl-ACP (n-C12:0ACP) → 1,2-didodecanoyl-sn-glycerol 3-phosphate + acyl carrier protein in the cytosol. 1-tetradecanoyl-sn-glycerol 3-phosphate O-acyltransferase (n-C12:0) (EC 2.3.1.51), encoded by g.24438.CDS.4.
- Glycerol 3-phosphate + Myristoyl-ACP (n-C14:0ACP) → 1-tetradecanoyl-sn-glycerol 3-phosphate + acyl carrier protein in the cytosol. glycerol-3-phosphate acyltransferase (C14:0) (EC 2.3.1.15), encoded by g.24438.CDS.601 and g.24438.CDS.1802.
- 1-tetradecanoyl-sn-glycerol 3-phosphate + Myristoyl-ACP (n-C14:0ACP) → acyl carrier protein + 1,2-ditetradecanoyl-sn-glycerol 3-phosphate in the cytosol. 1-tetradecanoyl-sn-glycerol 3-phosphate O-acyltransferase (n-C14:0) (EC 2.3.1.51), encoded by g.24438.CDS.4.
- Glycerol 3-phosphate + cis-tetradec-7-enoyl-[acyl-carrier protein] (n-C14:1) → 1-tetradec-7-enoyl-sn-glycerol 3-phosphate + acyl carrier protein in the cytosol. glycerol-3-phosphate acyltransferase (C14:1) (EC 2.3.1.15), encoded by g.24438.CDS.1802 and g.24438.CDS.601.
- 1-tetradec-7-enoyl-sn-glycerol 3-phosphate + cis-tetradec-7-enoyl-[acyl-carrier protein] (n-C14:1) → 1,2-ditetradec-7-enoyl-sn-glycerol 3-phosphate + acyl carrier protein in the cytosol. 1-tetradec-7-enoyl-sn-glycerol 3-phosphate O-acyltransferase (n-C14:1) (EC 2.3.1.51), encoded by g.24438.CDS.4.
- Glycerol 3-phosphate + Palmitoyl-ACP (n-C16:0ACP) → 1-hexadecanoyl-sn-glycerol 3-phosphate + acyl carrier protein in the cytosol. glycerol-3-phosphate acyltransferase (C16:0) (EC 2.3.1.15), encoded by g.24438.CDS.601 and g.24438.CDS.1802.
- 1-hexadecanoyl-sn-glycerol 3-phosphate + Palmitoyl-ACP (n-C16:0ACP) → acyl carrier protein + 1,2-dihexadecanoyl-sn-glycerol 3-phosphate in the cytosol. 1-hexadecanoyl-sn-glycerol 3-phosphate O-acyltransferase (n-C16:0) (EC 2.3.1.51), encoded by g.24438.CDS.4.
- Glycerol 3-phosphate + cis-hexadec-9-enoyl-[acyl-carrier protein] (n-C16:1) → 1-hexadec-9-enoyl-sn-glycerol 3-phosphate + acyl carrier protein in the cytosol. glycerol-3-phosphate acyltransferase (C16:1) (EC 2.3.1.15), encoded by g.24438.CDS.601 and g.24438.CDS.1802.
- 1-hexadec-9-enoyl-sn-glycerol 3-phosphate + cis-hexadec-9-enoyl-[acyl-carrier protein] (n-C16:1) → 1,2-dihexadec-9-enoyl-sn-glycerol 3-phosphate + acyl carrier protein in the cytosol. 1-hexadec-7-enoyl-sn-glycerol 3-phosphate O-acyltransferase (n-C16:1) (EC 2.3.1.51), encoded by g.24438.CDS.4.
- Glycerol 3-phosphate + Octadecanoyl-ACP (n-C18:0ACP) → 1-octadecanoyl-sn-glycerol 3-phosphate + acyl carrier protein in the cytosol. glycerol-3-phosphate acyltransferase (C18:0) (EC 2.3.1.15), encoded by g.24438.CDS.1802 and g.24438.CDS.601.
- Octadecanoyl-ACP (n-C18:0ACP) + 1-octadecanoyl-sn-glycerol 3-phosphate → acyl carrier protein + 1,2-dioctadecanoyl-sn-glycerol 3-phosphate in the cytosol. 1-octadecanoyl-sn-glycerol 3-phosphate O-acyltransferase (n-C18:0) (EC 2.3.1.51), encoded by g.24438.CDS.4.
- Glycerol 3-phosphate + cis-octadec-11-enoyl-[acyl-carrier protein] (n-C18:1) → 1-octadec-11-enoyl-sn-glycerol 3-phosphate + acyl carrier protein in the cytosol. glycerol-3-phosphate acyltransferase (C18:1) (EC 2.3.1.15), encoded by g.24438.CDS.601 and g.24438.CDS.1802.
- 1-octadec-11-enoyl-sn-glycerol 3-phosphate + cis-octadec-11-enoyl-[acyl-carrier protein] (n-C18:1) → 1,2-dioctadec-11-enoyl-sn-glycerol 3-phosphate + acyl carrier protein in the cytosol. 1-octadec-7-enoyl-sn-glycerol 3-phosphate O-acyltransferase (n-C18:1) (EC 2.3.1.51), encoded by g.24438.CDS.4.
- Glycerol 3-phosphate + Nicotinamide adenine dinucleotide ⇌ Dihydroxyacetone phosphate + proton + Nicotinamide adenine dinucleotide - reduced in the cytosol. Glycerol-3-Phosphate Dehydrogenase (NAD) (EC 1.1.1.94), encoded by g.24438.CDS.761 or g.24438.CDS.761.
- sn-Glycero-3-phosphoethanolamine + Water → Ethanolamine + Glycerol 3-phosphate + proton in the cytosol. Glycerophosphodiester phosphodiesterase (Glycerophosphoethanolamine) (EC 3.1.4.46), encoded by g.24438.CDS.1981 or g.24438.CDS.1368.
- Glycerophosphoglycerol + Water → Glycerol 3-phosphate + Glycerol + proton in the cytosol. Glycerophosphodiester phosphodiesterase (Glycerophosphoglycerol) (EC 3.1.4.46), encoded by g.24438.CDS.1368 or g.24438.CDS.1981.
- 1,2-Dianteisopentadecanoyl-sn-glycerol + ATP → ADP + proton + 1,2-dianteisopentadecanoyl-sn-glycerol 3-phosphate (12-methyl-tetradecanoyl, anteiso-C15) in the cytosol. anteisopentadecanoyl-Diacylglycerol kinase (EC 2.7.1.107), encoded by g.24438.CDS.1205.
- 1,2-Diisohexadecanoyl-sn-glycerol + ATP → ADP + proton + 1,2-diisohexadecanoyl-sn-glycerol 3-phosphate (14-methyl-pentadecanoyl, iso-C16) in the cytosol. isohexadecanoyl-Diacylglycerol kinase (EC 2.7.1.107), encoded by g.24438.CDS.1205.
- 1,2-Diisopentadecanoyl-sn-glycerol + ATP → ADP + proton + 1,2-diisopentadecanoyl-sn-glycerol 3-phosphate (13-methyl-tetradecanoyl, iso-C15) in the cytosol. isopentadecanoyl-Diacylglycerol kinase (EC 2.7.1.107), encoded by g.24438.CDS.1205.
- 1,2-Diisotetradecanoyl-sn-glycerol + ATP → ADP + proton + 1,2-diisotetradecanoyl-sn-glycerol 3-phosphate (12-methyl-tridecanoyl, iso-C14) in the cytosol. isotetradecanoyl-Diacylglycerol kinase (EC 2.7.1.107), encoded by g.24438.CDS.1205.
- O-phosphonatoethanaminium(1-) + CTP + proton → CDP-ethanolamine(1-) + Diphosphate in the cytosol. Phosphoethanolamine Cytidyltransferase (EC 2.7.7.14), encoded by g.24438.CDS.1935.